One subsystem of AGORA 1.03 Gordonia rubripertincta NBRC 101908, a genome-scale metabolic model of Gordonia rubripertincta NBRC 101908: 12 reactions and 10 genes.

1. Erythrose 4-phosphate dehydrogenase, EC 1.2.1.72
   D-Erythrose 4-phosphate + Water + Nicotinamide adenine dinucleotide <-> 4-Phospho-D-erythronate + 2 proton + Nicotinamide adenine dinucleotide - reduced  (cytosol)
   Genes: 1077975.4.peg.633

2. Erythronate 4-phosphate (4per) dehydrogenase, EC 1.1.1.290
   4-Phospho-D-erythronate + Nicotinamide adenine dinucleotide <-> proton + Nicotinamide adenine dinucleotide - reduced + 2-Oxo-3-hydroxy-4-phosphobutanoate  (cytosol)
   Genes: 1077975.4.peg.2142 or 1077975.4.peg.3237 or 1077975.4.peg.4768

3. O-Phospho-4-hydroxy-L-threonine:2-oxoglutarate aminotransferase, EC 2.6.1.52
   L-glutamate(1-) + 2-Oxo-3-hydroxy-4-phosphobutanoate <-> 2-Oxoglutarate + O-Phospho-4-hydroxy-L-threonine  (cytosol)
   Genes: 1077975.4.peg.1617

4. 4-Hydroxy-L-threonine synthase, EC 4.2.3, 4.2.3.1
   Water + O-Phospho-4-hydroxy-L-threonine -> 4-Hydroxy-L-threonine + hydrogenphosphate  (cytosol)
   Genes: g.23931.CDS.1471

5. Pyridoxine 5-phosphate synthase
   1-deoxy-D-xylulose 5-phosphate + Nicotinamide adenine dinucleotide + O-Phospho-4-hydroxy-L-threonine -> carbon dioxide + 2 Water + proton + Nicotinamide adenine dinucleotide - reduced + Pyridoxine 5-phosphate + hydrogenphosphate  (cytosol)

6. Pyridoxine 5-Phosphate Oxidase
   O2 + Pyridoxine 5-phosphate -> Hydrogen peroxide + Pyridoxal 5-phosphate  (cytosol)
   Genes: g.23931.CDS.2833

7. pyridoxine 5-phosphate oxidase (anaerboic
   Nicotinamide adenine dinucleotide + Pyridoxine 5-phosphate -> proton + Nicotinamide adenine dinucleotide - reduced + Pyridoxal 5-phosphate  (cytosol)
   Genes: 1077975.4.peg.2302

8. Pyridoxine biosynthesis glutamine amidotransferase
   Glyceraldehyde 3-phosphate + L-glutamine + D-ribulose 5-phosphate(2-) -> L-glutamate(1-) + 3 Water + proton + hydrogenphosphate + Pyridoxal 5-phosphate  (cytosol)
   Genes: 1077975.4.peg.1789

9. Pyridoxamine Kinase, EC 2.7.1.35
   ATP + Pyridoxamine -> ADP + proton + Pyridoxamine 5-phosphate  (cytosol)
   Genes: g.23931.CDS.1418

10. Pyridoxamine 5-Phosphate Oxidase
   Water + O2 + Pyridoxamine 5-phosphate -> Hydrogen peroxide + Ammonium + Pyridoxal 5-phosphate  (cytosol)
   Genes: 1077975.4.peg.2302

11. Pyridoxal Kinase, EC 2.7.1.35
   ATP + Pyridoxal -> ADP + proton + Pyridoxal 5-phosphate  (cytosol)
   Genes: g.23931.CDS.1418

12. Pyridoxine Kinase, EC 2.7.1.35
   ATP + Pyridoxine -> ADP + proton + Pyridoxine 5-phosphate  (cytosol)
   Genes: g.23931.CDS.1418

Genes: g.23931.CDS.1471, 1077975.4.peg.633, 1077975.4.peg.1617, g.23931.CDS.2833, 1077975.4.peg.2302, 1077975.4.peg.2142, 1077975.4.peg.3237, 1077975.4.peg.4768, 1077975.4.peg.1789, g.23931.CDS.1418

Subsystem: Vitamin B6 metabolism